AGORA2 Salmonella enterica subsp houtenae str ATCC BAA 1581: Glycolysis/gluconeogenesis
Organism: Salmonella enterica subsp houtenae str ATCC BAA 1581
38 reactions and 69 genes.

1. 6-phospho-beta-glucosidase (6PHBG), EC 3.2.1.86
   H2O + Salicin 6-phosphate -> 2-(Hydroxymethyl)phenol + D-Glucose 6-phosphate  (cytosol)
   Genes: WP_000078789.1 or WP_001230137.1 or SEHO0A_RS20540 or SEHO0A_RS24135 or WP_001159695.1 or WP_001270487.1

2. alpha-D-Glucose 6-phosphate ketol-isomerase (G6PI), EC 5.3.1.9
   D-Glucose 6-phosphate <-> beta-D-glucose 6-phosphate  (cytosol)
   Genes: SEHO0A_RS25775 or WP_000790022.1

3. beta-D-Glucose 6-phosphate ketol-isomerase (G6PI3), EC 5.3.1.9
   beta-D-glucose 6-phosphate <-> D-Fructose 6-phosphate  (cytosol)
   Genes: WP_000790022.1 or SEHO0A_RS25775

4. Phosphofructokinase (PFK), EC 2.7.1.11
   ATP + D-Fructose 6-phosphate -> ADP + D-Fructose 1,6-bisphosphate + H+  (cytosol)
   Genes: 523831.5.1228_23.peg or 523831.5.3987_22.peg or 523831.5.4037_22.peg

5. Fructose-Bisphosphate Aldolase (FBA), EC 4.1.2.13
   D-Fructose 1,6-bisphosphate <-> Dihydroxyacetone phosphate + Glyceraldehyde 3-phosphate  (cytosol)
   Genes: 523831.5.2182_4.peg or 523831.5.3028_5.peg

6. Triose-Phosphate Isomerase (TPI), EC 5.3.1.1
   Dihydroxyacetone phosphate <-> Glyceraldehyde 3-phosphate  (cytosol)
   Genes: 523831.5.4042_45.peg

7. Glyceraldehyde-3-Phosphate Dehydrogenase (GAPD), EC 1.2.1.12, 1.2.1.59
   Glyceraldehyde 3-phosphate + NAD+ + phosphate <-> 3-Phospho-D-glyceroyl phosphate + H+ + NADH  (cytosol)

8. Acylphosphatase (ACYP), EC 3.6.1.7
   3-Phospho-D-glyceroyl phosphate + H2O -> 3-Phospho-D-glycerate + H+ + phosphate  (cytosol)
   Genes: SEHO0A_RS11305

9. Phosphoglycerate Kinase (PGK), EC 2.7.2.3
   3-Phospho-D-glycerate + ATP <-> 3-Phospho-D-glyceroyl phosphate + ADP  (cytosol)
   Genes: 523831.5.3029_30.peg

10. Diphosphoglyceromutase (DPGM), EC 5.4.2.4
   3-Phospho-D-glyceroyl phosphate <-> 2,3-bisphosphonato-D-glycerate(5-) + H+  (cytosol)
   Genes: SEHO0A_RS16605

11. D-Glyceraldehyde-3-phosphate:NADP+ oxidoreductase(phosphorylating) (GAPD_NADP), EC 1.2.1.13, 1.2.1.59
   Glyceraldehyde 3-phosphate + NADP+ + phosphate <-> 3-Phospho-D-glyceroyl phosphate + H+ + NADPH  (cytosol)
   Genes: 523831.5.4481_12.peg

12. Phosphoglycerate Mutase (PGM), EC 5.4.2.1, 5.4.2.11, 5.4.2.12
   D-Glycerate 2-phosphate <-> 3-Phospho-D-glycerate  (cytosol)
   Genes: 523831.5.4539_33.peg or 523831.5.692_33.peg

13. Fructose-Bisphosphatase (FBP), EC 3.1.3.11
   D-Fructose 1,6-bisphosphate + H2O -> D-Fructose 6-phosphate + phosphate  (cytosol)
   Genes: 523831.5.4046_10.peg or 523831.5.4362_8.peg

14. Glucose-6-Phosphate Isomerase (PGI), EC 5.3.1.9
   D-Glucose 6-phosphate <-> D-Fructose 6-phosphate  (cytosol)
   Genes: 523831.5.4140_27.peg

15. Phosphoglucomutase (PGMT), EC 5.4.2.2, 5.4.2.5, 5.4.2.8
   D-Glucose 1-phosphate <-> D-Glucose 6-phosphate  (cytosol)
   Genes: SEHO0A_RS09905

16. Salicin 6 phosphate glucohydrolase (6PHBG2), EC 3.2.1.86
   H2O + Salicin 6-phosphate -> 2-(Hydroxymethyl)phenol + beta-D-glucose 6-phosphate  (cytosol)
   Genes: (WP_001270487.1 or WP_001159695.1 or SEHO0A_RS24135 or SEHO0A_RS20540 or WP_000078789.1 or WP_001230137.1) or (WP_001270487.1 or WP_001230137.1 or WP_000078789.1 or SEHO0A_RS20540 or SEHO0A_RS24135 or WP_001159695.1)

17. Arbutin 6-phosphate glucohydrolase (AB6PGH), EC 3.2.1.86
   Arbutin 6-phosphate + H2O -> D-Glucose 6-phosphate + Hydroquinone  (cytosol)
   Genes: WP_001270487.1 or SEHO0A_RS20540 or WP_001230137.1 or WP_000078789.1 or WP_001159695.1 or SEHO0A_RS24135

18. Arbutin 6-phosphate glucohydrolase (AB6PGH2), EC 3.2.1.86
   Arbutin 6-phosphate + H2O -> beta-D-glucose 6-phosphate + Hydroquinone  (cytosol)
   Genes: (WP_001270487.1 or SEHO0A_RS24135 or WP_001159695.1 or WP_001230137.1 or WP_000078789.1 or SEHO0A_RS20540) or (WP_001159695.1 or SEHO0A_RS24135 or SEHO0A_RS20540 or WP_001230137.1 or WP_000078789.1 or WP_001270487.1)

19. alcohol dehydrogenase (ethanol) (ALCD2x), EC 1.1.1.1, 1.1.1.71
   Ethanol + NAD+ <-> Acetaldehyde + H+ + NADH  (cytosol)
   Genes: (WP_000152573.1 or WP_000864937.1 or WP_000646535.1 or SEHO0A_RS13660 or SEHO0A_RS27025 or SEHO0A_RS14660 or SEHO0A_RS23400) or (SEHO0A_RS14660 or SEHO0A_RS23400 or SEHO0A_RS13660 or SEHO0A_RS27025 or WP_000152573.1 or WP_000646535.1 or WP_000864937.1)

20. Aldehyde Dehydrogenase (Acetaldehyde, NAD) (ALDD2x), EC 1.2.1.3, 1.2.1.5
   Acetaldehyde + H2O + NAD+ -> Acetate + 2 H+ + NADH  (cytosol)
   Genes: WP_000183992.1 or SEHO0A_RS21000 or WP_001075650.1 or WP_001286414.1 or WP_000153505.1

21. Acetyl Coenzyme A Synthetase (ACS), EC 6.2.1.1
   Acetate + ATP + CoA -> Acetyl-CoA + AMP + Diphosphate  (cytosol)
   Genes: SEHO0A_RS26030 or WP_000083885.1

22. pyruvate dehydrogenase (dihydrolipoamide) reversible (PDHbr), EC 2.3.1.12
   S-Acetyldihydrolipoamide + CoA <-> Acetyl-CoA + dihydrolipoamide  (cytosol)
   Genes: SEHO0A_RS07710

23. pyruvate dehydrogenase (dihydrolipoamide dehydrogenase) (PDHc), EC 1.8.1.4
   dihydrolipoamide + NAD+ -> H+ + lipoamide + NADH  (cytosol)
   Genes: (SEHO0A_RS07715 or SEHO0A_RS25205) or SEHO0A_RS07715 or SEHO0A_RS09325 or WP_000972988.1

24. Thiamin diphosphate carboxylase (THMPPC)
   Acetaldehyde + Thiamine diphosphate <-> Hydroxy ethyl Thiamin diphosphate  (cytosol)
   Genes: SEHO0A_RS18205 or SEHO0A_RS18205

25. 6-phospho-beta-glucosidase (BGLA1), EC 3.2.1.86
   6-Phospho-beta-D-glucosyl-(1,4)-D-glucose + H2O -> D-Glucose 6-phosphate + D-glucose  (cytosol)
   Genes: (WP_001270487.1 or WP_001159695.1 or SEHO0A_RS24135 or SEHO0A_RS20540 or WP_000078789.1 or WP_001230137.1) or (WP_001270487.1 or SEHO0A_RS20540 or WP_001230137.1 or WP_000078789.1 or WP_001159695.1 or SEHO0A_RS24135)

26. aldose 1-epimerase (glucose), reversible (GALM1r), EC 5.1.3.3
   beta D-glucose <-> D-glucose  (cytosol)
   Genes: SEHO0A_RS10250 or SEHO0A_RS10265

27. Hexokinase (D-Glucose:ATP) (HEX1), EC 2.7.1.1, 2.7.1.2
   ATP + D-glucose -> ADP + D-Glucose 6-phosphate + H+  (cytosol)
   Genes: SEHO0A_RS18195 or SEHO0A_RS25065 or WP_000170373.1

28. Enolase (ENO), EC 4.2.1.11
   D-Glycerate 2-phosphate <-> H2O + Phosphoenolpyruvate  (cytosol)
   Genes: 523831.5.2910_3.peg or 523831.5.2913_3.peg

29. Pyruvate Kinase (PYK), EC 2.7.1.40
   ADP + H+ + Phosphoenolpyruvate -> ATP + Pyruvate  (cytosol)
   Genes: 523831.5.1277_36.peg or 523831.5.1866_36.peg

30. L-Lactate Dehydrogenase (LDH_L), EC 1.1.1.27
   L-lactate + NAD+ <-> H+ + NADH + Pyruvate  (cytosol)
   Genes: SEHO0A_RS23455 or SEHO0A_RS23455

31. phosphoenolpyruvate synthase (PPS), EC 2.7.9.2
   ATP + H2O + Pyruvate -> AMP + 2 H+ + Phosphoenolpyruvate + phosphate  (cytosol)
   Genes: WP_000069348.1 or SEHO0A_RS12670

32. fructose-1-phosphate kinase (FRUK), EC 2.7.1.56
   ATP + D-Fructose 1-phosphate -> ADP + D-Fructose 1,6-bisphosphate + H+  (cytosol)
   Genes: ((SEHO0A_RS17055 or WP_000091249.1) and unknown gene) or (SEHO0A_RS10255 or WP_001049373.1)

33. Glucose-1-phosphatase, irreversible (G1PPi)
   D-Glucose 1-phosphate + H2O -> D-glucose + phosphate  (cytosol)
   Genes: WP_000965701.1 or SEHO0A_RS11495

34. glucose-1-phosphate adenylyltransferase (GLGC), EC 2.7.7.27
   ATP + D-Glucose 1-phosphate + H+ -> ADP alpha-D-glucoside(2-) + Diphosphate  (cytosol)
   Genes: (WP_000253996.1 or SEHO0A_RS22825) and unknown gene

35. ATPD-glucose 6-phosphotransferase (HEXb), EC 2.7.1.1
   ATP + beta D-glucose -> ADP + beta-D-glucose 6-phosphate + H+  (cytosol)
   Genes: WP_000170373.1 or SEHO0A_RS25065 or SEHO0A_RS18195

36. 3-Phospho-D-erythronate hydro-lyase (PEHL)
   3-Phospho-D-erythronate <-> H2O + Phosphoenol-4-deoxy-3-tetrulosonate  (cytosol)
   Genes: WP_001255546.1 or SEHO0A_RS17715

37. Phosphofructokinase (PFK_2), EC 2.7.1.11
   ATP + D-Tagatose 6-phosphate -> ADP + H+ + D-Tagatose 1,6-biphosphate  (cytosol)
   Genes: ((SEHO0A_RS17055 or WP_000091249.1) and unknown gene) or (SEHO0A_RS25035 or SEHO0A_RS25250) or WP_000988243.1 or (SEHO0A_RS10255 or WP_001049373.1)

38. D-Glyceraldehyde:NAD+ Oxidoreductase Ec:1.2.1.3 (r0392)
   D-Glyceraldehyde + H2O + NAD+ <-> D-glycerate + 2 H+ + NADH  (cytosol)
   Genes: WP_001286414.1 or WP_000153505.1 or WP_000183992.1 or SEHO0A_RS21000 or WP_001075650.1